# Vancomycin resistance - Pedobacter sp. PACM 27299
KEGG pathway pep01502
Organism: Pedobacter sp. PACM 27299 (Prokaryotes > Bacteria > Bacteroidota > Pedobacter)
The steps and any description are KEGG's general ones. This genome's genes are matched to them by orthology.
Class: Human Diseases > Drug resistance: antimicrobial

Vancomycin (VCM) is a glycopeptide antibiotic agent that inhibits the synthesis of peptidolgycan in the production of bacterial cell walls. It is active in most Gram-positive bacteria and acts by binding to the D-Ala-D-Ala C-terminus of pentapeptide, thus blocking the addition of subunits to the peptidoglycan backbone. The resistance to VCM was first described among enterococci in the late 1980s in Europe. Subsequently, vancomycin-resistant enteococci (VRE) have been observed in many countries. The genes encoding resistance are carried on plasmids that can tranfer themselves from cell to cell and on tranponsons that can jump from plamids to the chromosome. Up to now, at least six resistance operon types are characterized, namely VanA, VanB, VanC, VanD, VanE and VanG. The VanA and VanB operons are detected on plasmids or in the chromosome, whereas the rest are found in the chromosome. In addition, Streptomyces, which is non-pathogenic, non-glycopeptide-producing actinomycete, also shows high-level resistance to VCM. In Streptomyces, novel genes (vanK and vanJ) are characterized with no counterparts found in the resistance clusters of pathogenic bacteria. The expression of vancomycin resistance pathway is induced by the VanS-VanR two component system, and D-Ala-D-Lac or D-Ala-D-Ser dipsipeptides are formed in place of D-Ala-D-Ala dipeptide. Thus, VCM cannot bind to pentadepsipeptide[D-Lac] or pentadepsipeptide[D-Ser]. The D-Ala-D-Lac variation shows high levels of resistance to VCM, especially in VanA type, wheras the D-Ala-D-Ser variation shows low levels of resistance. The modified pepidoglycan can interact with cross-linking enzymes (PBPs), thus cell wall is successfully formed.

Genes:
- AQ505_00500: D-alanyl-D-alanine dipeptidase [K08641; EC 3.4.13.22]
- AQ505_09120: D-alanine--D-alanine ligase [K01921; EC 6.3.2.4]
- AQ505_06150: alanine racemase [K01798; EC 5.1.1.1, 6.3.2.10]
- AQ505_00045: UDP-N-acetylmuramoyl-tripeptide--D-alanyl-D-alanine ligase [K01929; EC 6.3.2.10]
- AQ505_04670: phospho-N-acetylmuramoyl-pentapeptide-transferase [K01000; EC 2.7.8.13]
- AQ505_04685: UDP-diphospho-muramoylpentapeptide beta-N-acetylglucosaminyltransferase [K02563; EC 2.4.1.227]
